One subsystem of Model Exported from COBRA Toolbox (hongzhonglu/yeast_GEM_multi_omics_analysis), a genome-scale metabolic model of Saccharomyces cerevisiae S288C: 6 reactions and 2 genes.

1. bicarbonate formation
   CO2 + H2O <-> bicarbonate + H+  (cytoplasm)

2. bicarbonate formation
   CO2 + H2O <-> bicarbonate + H+  (cytoplasm)

3. bicarbonate formation
   CO2 + H2O <-> bicarbonate + H+  (cytoplasm)
   Genes: NCE103

4. bicarbonate formation
   CO2 + H2O <-> bicarbonate + H+  (cytoplasm)

5. nitric oxide, NADH2:oxygen oxidoreductase
   NADH + 2 oxygen + 2 nitric oxide -> H+ + NAD + 2 nitrate  (cytoplasm)
   Genes: YHB1
   Note: added after new annotation (PR #142) | MetaNetX ID curated (PR #220) | KEGG ID curated (PR #220)

6. nitric oxide, NADPH2:oxygen oxidoreductase
   NADPH + 2 oxygen + 2 nitric oxide -> H+ + NADP(+) + 2 nitrate  (cytoplasm)
   Genes: YHB1
   Note: added after new annotation (PR #142)

Subsystem: Nitrogen metabolism